862515.4 (emmamglass/ProbioticsAndWomensHealth): Lysine biosynthesis
Organism: Hoylesella marshii DSM 16973 = JCM 13450
12 reactions and 10 genes.
The model file names no subsystems; reactions are grouped by the subsystem or pathway that their identifiers have in BiGG, VMH, KEGG or MetaCyc, so a group may be only a fragment of its pathway.
Gene identifiers with a prefix, such as peo:AS203_00085, appear to be sequence matches in KEGG and can belong to other species.

1. (S)-2,3,4,5-tetrahydropyridine-2,6-dicarboxylate:NAD(P)+ oxidoreductase (rxn27816_c), EC 1.3.1.26
   tetrahydrodipicolinate + NAD <=> Dihydrodipicolinate + NADH + H+  (cytosol)
   Genes: peo:AS203_00085

2. (S)-2,3,4,5-tetrahydropyridine-2,6-dicarboxylate:NAD(P)+ oxidoreductase (rxn27815_c), EC 1.3.1.26
   NADP + tetrahydrodipicolinate <=> NADPH + H+ + Dihydrodipicolinate  (cytosol)
   Genes: peo:AS203_00085

3. Acetyl-CoA:L-2,3,4,5-tetrahydrodipicolinate N2-acetyltransferase (rxn03030_c), EC 2.3.1.89
   H2O + Acetyl-CoA + tetrahydrodipicolinate <=> L-2-Acetamido-6-oxopimelate + CoA  (cytosol)
   Genes: fsy:FsymDg_1057

4. Acetyl-L,L-diaminopimelate aminotransferase (rxn03086_c), EC 2.6.1.-
   2-Oxoglutarate + N-acetyl-LL-2,6-diaminopimelate <=> L-Glutamate + L-2-Acetamido-6-oxopimelate  (cytosol)

5. L-2-Aminoadipate:2-oxoglutarate aminotransferase (rxn01423_c), EC 2.6.1.39
   L-2-Aminoadipate + 2-Oxoglutarate <=> 2-Oxoadipate + L-Glutamate  (cytosol)

6. N6-(L-1,3-Dicarboxypropyl)-L-Lysine:Nad+ Oxidoreductase (L-Lysine-Forming) (rxn00510_c), EC 1.5.1.7
   Saccharopine + H2O + NAD <=> L-Lysine + NADH + 2-Oxoglutarate + H+  (cytosol)
   Genes: pro:HMPREF0669_00071

7. N-Succinyl-LL-2,6-diaminoheptanedioate amidohydrolase (rxn01973_c), EC 3.5.1.18
   N-Succinyl-L-2,6-diaminopimelate + H2O <=> LL-2,6-Diaminopimelate + Succinate  (cytosol)
   Genes: siu:SII_1439

8. N6-Acetyl-LL-2,6-diaminoheptanedioate amidohydrolase (rxn01972_c), EC 3.5.1.47
   N-acetyl-LL-2,6-diaminopimelate + H2O <=> LL-2,6-Diaminopimelate + Acetate  (cytosol)

9. LL-2,6-Diaminoheptanedioate 2-epimerase (rxn01974_c), EC 5.1.1.7
   LL-2,6-Diaminopimelate <=> meso-2,6-Diaminopimelate  (cytosol)

10. Udp-N-Acetylmuramoyl-L-Alanyl-D-Glutamate:(L)-Meso-2,6-Diaminoheptanedioate Gamma-Ligase (Adp-Forming) (rxn02011_c), EC 6.3.2.13
   meso-2,6-Diaminopimelate + UDP-N-acetylmuramoyl-L-alanyl-D-glutamate + ATP => UDP-N-acetylmuramoyl-L-alanyl-D-gamma-glutamyl-meso-2-6-diaminopimelate + ADP + Phosphate + H+  (cytosol)
   Genes: poc:NCTC13071_02624 or smur:BWP33_05770

11. UDP-N-acetylmuramoyl-L-alanyl-D-glutamyl-meso-2,6-diaminopimeloyl-D-alanyl-D-alanine synthetase (rxn13914_c), EC 6.3.2.10, 6.3.2.15
   ATP + Ala-Ala + UDP-N-acetylmuramoyl-L-alanyl-D-gamma-glutamyl-meso-2-6-diaminopimelate <=> UDP-N-acetylmuramoyl-L-alanyl-D-glutamyl-6-carboxy-L-lysyl-D-alanyl- D-alanine + ADP + Phosphate + H+  (cytosol)
   Genes: hmo:HM1_1592 or net:Neut_0908 or bth:BT_3644

12. meso-2,6-diaminoheptanedioate:NADP+ oxidoreductase (deaminating) (rxn01991_c), EC 1.4.1.16
   H2O + NADP + meso-2,6-Diaminopimelate <=> L-2-Amino-6-oxopimelate + NADPH + NH3 + H+  (cytosol)
   Genes: peo:AS203_07010